AGORA2 Cutibacterium acnes HL072PA2: Histidine metabolism
Organism: Cutibacterium acnes HL072PA2
19 reactions and 23 genes.

1. ATP phosphoribosyltransferase, EC 2.4.2.17
   ATP + 5-Phospho-alpha-D-ribose 1-diphosphate → Diphosphate + 1-(5-Phosphoribosyl)-ATP  (cytosol)
   Genes: 765075.3.1763_1.peg

2. phosphoribosyl-ATP pyrophosphatase, EC 3.6.1.31
   H2O + 1-(5-Phosphoribosyl)-ATP → H+ + Diphosphate + 1-(5-Phosphoribosyl)-AMP  (cytosol)
   Genes: 765075.3.1762_4.peg

3. phosphoribosyl-AMP cyclohydrolase, EC 3.5.4.19
   H2O + 1-(5-Phosphoribosyl)-AMP → 1-(5-Phosphoribosyl)-5-[(5-phosphoribosylamino)methylideneamino]imidazole-4-carboxamide  (cytosol)
   Genes: 765075.3.1960_5.peg

4. 1-(5-phosphoribosyl)-5-[(5-phosphoribosylamino)methylideneamino)imidazole-4-carboxamide isomerase, EC 5.3.1.16
   1-(5-Phosphoribosyl)-5-[(5-phosphoribosylamino)methylideneamino]imidazole-4-carboxamide ⇌ 5-[(5-phospho-1-deoxyribulos-1-ylamino)methylideneamino]-1-(5-phosphoribosyl)imidazole-4-carboxamide  (cytosol)
   Genes: 765075.3.1929_6.peg

5. Imidazole-glycerol-3-phosphate synthase, EC 2.4.2.-
   L-glutamine + 5-[(5-phospho-1-deoxyribulos-1-ylamino)methylideneamino]-1-(5-phosphoribosyl)imidazole-4-carboxamide → 5-Amino-1-(5-Phospho-D-ribosyl)imidazole-4-carboxamide + D-erythro-1-(Imidazol-4-yl)glycerol 3-phosphate + L-glutamate + H+  (cytosol)
   Genes: 765075.3.1930_7.peg

6. imidazoleglycerol-phosphate dehydratase, EC 4.2.1.19
   D-erythro-1-(Imidazol-4-yl)glycerol 3-phosphate → H2O + 3-(Imidazol-4-yl)-2-oxopropyl phosphate  (cytosol)
   Genes: 765075.3.1931_8.peg

7. Histidinol-phosphate aminotransferase (EC 2.6.1.9)
   2-Oxoglutarate + L-Histidinol phosphate ⇌ L-glutamate + 3-(Imidazol-4-yl)-2-oxopropyl phosphate  (cytosol)
   Genes: 765075.3.1932_9.peg

8. histidinol-phosphatase, EC 3.1.3.15
   H2O + L-Histidinol phosphate → L-Histidinol + phosphate  (cytosol)
   Genes: 765075.3.1811_12.peg

9. histidinol dehydrogenase, EC 1.1.1.23
   H2O + L-Histidinol + 2 NAD+ → 3 H+ + L-histidine + 2 NADH  (cytosol)
   Genes: 765075.3.1933_15.peg

10. Histidase, EC 4.3.1.3
   L-histidine → Ammonium + Urocanate  (cytosol)
   Genes: HMPREF9573_RS06505 or WP_002518175.1

11. Urocanase, EC 4.2.1.49
   H2O + Urocanate → 4-Imidazolone-5-propanoate  (cytosol)
   Genes: HMPREF9573_RS06525 or WP_002516243.1

12. Imidazolonepropionase, EC 3.5.2.7
   4-Imidazolone-5-propanoate + H2O → N-Formimidoyl-L-glutamate + H+  (cytosol)
   Genes: WP_002516336.1 or HMPREF9573_RS06510

13. formimidoylglutamase, EC 3.5.3.8
   N-Formimidoyl-L-glutamate + H2O + H+ → Formamide + L-glutamate  (cytosol)
   Genes: HMPREF9573_RS05990

14. N-Formimino-L-glutamate iminohydrolase, EC 3.5.3.8
   N-Formimidoyl-L-glutamate + H2O + H+ ⇌ N-Formyl-L-glutamate + Ammonium  (cytosol)
   Genes: HMPREF9573_RS06515

15. Nforglu[c] amidohydrolase irreversible
   H2O + N-Formyl-L-glutamate → Formate + L-glutamate  (cytosol)
   Genes: HMPREF9573_RS06520

16. N-Formyl-L-aspartate amidohydrolase
   H2O + N-Formyl-L-aspartate ⇌ L-aspartate + Formate  (cytosol)
   Genes: WP_002515543.1 or HMPREF9573_RS01710

17. L-histidinol:NAD+ oxidoreductase
   L-Histidinol + NAD+ ⇌ H+ + L-Histidinal + NADH  (cytosol)
   Genes: (HMPREF9573_RS02500 or WP_002517847.1) or (WP_002517847.1 or HMPREF9573_RS02500)

18. L-histidinal:NAD+ oxidoreductase
   H2O + L-Histidinal + NAD+ → 2 H+ + L-histidine + NADH  (cytosol)
   Genes: (WP_002517847.1 or HMPREF9573_RS02500) or (WP_002517847.1 or HMPREF9573_RS02500)

19. Imidazole Acetaldeyde Dehydrogenase, EC 1.2.1.3
   H2O + imidazole-4-acetaldehyde + NAD+ → 2 H+ + imidazol-4-ylacetate + NADH  (cytosol)
   Genes: WP_002516030.1